blankName (saracardoso/Metabolic_Models): Ether lipid metabolism
Organism: Homo sapiens
8 reactions and 40 genes.

- 2-acyl-1-alkyl-sn-glycero-3-phosphate + H2O => 1-alkyl-2-acylglycerol + Pi in the cytosol. MAR07598 (EC 3.1.3.4), encoded by PLPP1 or LPIN2 or PLPPR2 or PLPPR4 or PLPPR3 or LPIN3 or LPIN1 or PLPP2 or PLPP5 or PLPP3 or PLPP4.
- 1-alkyl-2-acylglycerol + CDP-choline => 1-radyl-2-acyl-sn-glycero-3-phosphocholine + CMP + H+ in the cytosol. MAR07600 (EC 2.7.8.2), encoded by CHPT1 or CEPT1.
- 1-radyl-2-acyl-sn-glycero-3-phosphocholine + H2O => 1-organyl-2-lyso-sn-glycero-3-phosphocholine + H+ + fatty acid pool in the cytosol. MAR07615 (EC 3.1.1.4), encoded by PLA2G10 or PLA2G3 or PLA2G4C or PLA2G4A or PLA2G2D or PLA2G12A or PLA2G5 or PLA2G12B or PLA2G2F or PLA2G4D or PLB1 or PLA2G4F or JMJD7-PLA2G4B or PLA2G1B or PLAAT3 or PLA2G6 or PLA2G2C or PLA2G4E or PLA2G2A or PLA2G2E or PLA2G4B.
- 1-organyl-2-lyso-sn-glycero-3-phosphocholine + acyl-CoA pool => 1-radyl-2-acyl-sn-glycero-3-phosphocholine + CoA in the cytosol. MAR07614 (EC 2.3.1.23), encoded by LPCAT2 or LPCAT3 or LPCAT1 or LPCAT4. Closed in the default model.
- 1-alkyl-2-acetyl-sn-glycerol + CDP-choline <=> 2-acetyl-1-alkyl-sn-glycero-3-phosphocholine + CMP + H+ in the cytosol. MAR07610 (EC 2.7.8.2), encoded by CHPT1 or CEPT1.
- 2 H+ + 2 NADPH + acyl-CoA pool => CoA + 2 NADP+ + Hydroxy Alkyl Chain in the peroxisome. fatty acyl-CoA reduction, encoded by FAR2 or FAR1.
- 1-(1-alkenyl)-sn-glycero-3-phosphoethanolamine + acyl-CoA pool => CoA + O-1-alk-1-enyl-2-acyl-sn-glycero-3-phosphoethanolamine in the cytosol. MAR07602 (EC 2.3.1.23), encoded by LPCAT2 or LPCAT3 or LPCAT1 or LPCAT4. Closed in the default model.
- H2O + O-1-alk-1-enyl-2-acyl-sn-glycero-3-phosphoethanolamine => 1-(1-alkenyl)-sn-glycero-3-phosphoethanolamine + H+ + fatty acid pool in the cytosol. MAR07603 (EC 3.1.1.4), encoded by PLA2G10 or PLA2G3 or PLA2G4C or PLA2G4A or PLA2G2D or PLA2G12A or PLA2G5 or PLA2G12B or PLA2G2F or PLA2G4D or PLB1 or PLA2G4F or JMJD7-PLA2G4B or PLA2G1B or PLAAT3 or PLA2G6 or PLA2G2C or PLA2G4E or PLA2G2A or PLA2G2E or PLA2G4B. Closed in the default model.